A KEGG organism pathway
Organism: Sphingobium fuliginis KK22 (Prokaryotes > Bacteria > Alphaproteobacteria > Sphingobium)
Genes are placed on KEGG's reference pathway by orthology. The organism may not use every step.

[Reaction sequence 1]
1. Pyruvate => (S)-2-Acetolactate. (S)-2-Acetolactate + CO2 <=> 2 Pyruvate (R00226, EC 2.2.1.6). Catalysed by acetolactate synthase I/II/III large subunit: H5V43_04905, H5V43_17425, H5V43_19430, H5V43_19485; acetolactate synthase I/III small subunit: ilvN (H5V43_04895).
2. (S)-2-Acetolactate <=> 3-Hydroxy-3-methyl-2-oxobutanoic acid (R05071, EC 1.1.1.86). Catalysed by ketol-acid reductoisomerase: ilvC (H5V43_04890).
3. 3-Hydroxy-3-methyl-2-oxobutanoic acid => (R)-2,3-Dihydroxy-3-methylbutanoate. (R)-2,3-Dihydroxy-3-methylbutanoate + NADP+ <=> 3-Hydroxy-3-methyl-2-oxobutanoic acid + NADPH + H+ (R04440, EC 1.1.1.86). Catalysed by ketol-acid reductoisomerase: ilvC.
* Alternative to steps 2-3: (S)-2-Acetolactate => (R)-2,3-Dihydroxy-3-methylbutanoate. (R)-2,3-Dihydroxy-3-methylbutanoate + NADP+ <=> (S)-2-Acetolactate + NADPH + H+ (R04439, EC 1.1.1.86). Catalysed by ketol-acid reductoisomerase: ilvC.
4. (R)-2,3-Dihydroxy-3-methylbutanoate => 3-Methyl-2-oxobutanoic acid. (R)-2,3-Dihydroxy-3-methylbutanoate <=> 3-Methyl-2-oxobutanoic acid + H2O (R04441, EC 4.2.1.9). Catalysed by dihydroxy-acid dehydratase: ilvD (H5V43_19610).
5. 3-Methyl-2-oxobutanoic acid <=> L-Valine. L-Valine + 2-Oxoglutarate <=> 3-Methyl-2-oxobutanoic acid + L-Glutamate (R01214, EC 2.6.1.42). Catalysed by branched-chain amino acid aminotransferase: H5V43_14715.
6. New starting compound: 2-Oxobutanoate => (S)-2-Aceto-2-hydroxybutanoate. Pyruvate + 2-Oxobutanoate <=> (S)-2-Aceto-2-hydroxybutanoate + CO2 (R08648, EC 2.2.1.6). Catalysed by acetolactate synthase I/II/III large subunit: H5V43_04905, H5V43_17425, H5V43_19430, H5V43_19485; acetolactate synthase I/III small subunit: ilvN.
7. (S)-2-Aceto-2-hydroxybutanoate <=> (R)-3-Hydroxy-3-methyl-2-oxopentanoate (R05069, EC 1.1.1.86). Catalysed by ketol-acid reductoisomerase: ilvC.
8. (R)-3-Hydroxy-3-methyl-2-oxopentanoate => (R)-2,3-Dihydroxy-3-methylpentanoate. (R)-2,3-Dihydroxy-3-methylpentanoate + NADP+ <=> (R)-3-Hydroxy-3-methyl-2-oxopentanoate + NADPH + H+ (R05068, EC 1.1.1.86). Catalysed by ketol-acid reductoisomerase: ilvC.
9. (R)-2,3-Dihydroxy-3-methylpentanoate => (S)-3-Methyl-2-oxopentanoic acid. (R)-2,3-Dihydroxy-3-methylpentanoate <=> (S)-3-Methyl-2-oxopentanoic acid + H2O (R05070, EC 4.2.1.9). Catalysed by dihydroxy-acid dehydratase: ilvD.
10. (S)-3-Methyl-2-oxopentanoic acid <=> L-Isoleucine. L-Isoleucine + 2-Oxoglutarate <=> (S)-3-Methyl-2-oxopentanoic acid + L-Glutamate (R02199, EC 2.6.1.42). Catalysed by branched-chain amino acid aminotransferase: H5V43_14715.

[Reaction sequence 2]
1. Oxaloacetate + Acetyl-CoA => Citrate. Citrate + CoA <=> Acetyl-CoA + H2O + Oxaloacetate (R00351, EC 2.3.3.1). Catalysed by citrate synthase: H5V43_02300.
2. Citrate => Isocitrate. Citrate <=> cis-Aconitate + H2O (R01325, EC 4.2.1.3). Catalysed by aconitate hydratase A / 2-methylisocitrate dehydratase: acnA (H5V43_07260). Then: Isocitrate <=> cis-Aconitate + H2O (R01900, EC 4.2.1.3). Catalysed by aconitate hydratase A / 2-methylisocitrate dehydratase: acnA. Alternatively: Citrate <=> Isocitrate (R01324, EC 4.2.1.3). Catalysed by aconitate hydratase A / 2-methylisocitrate dehydratase: acnA.
3. Isocitrate => 2-Oxoglutarate. Isocitrate + NADP+ <=> Oxalosuccinate + NADPH + H+ (R01899, EC 1.1.1.42). Catalysed by isocitrate dehydrogenase: H5V43_01990. Then: Oxalosuccinate <=> 2-Oxoglutarate + CO2 (R00268, EC 1.1.1.42). Catalysed by isocitrate dehydrogenase: H5V43_01990. Alternatively: Isocitrate + NADP+ <=> 2-Oxoglutarate + CO2 + NADPH + H+ (R00267, EC 1.1.1.42). Catalysed by isocitrate dehydrogenase: H5V43_01990.

[Reaction sequence 3]
1. L-Glutamate => N-Acetyl-L-glutamate. Acetyl-CoA + L-Glutamate <=> CoA + N-Acetyl-L-glutamate (R00259, EC 2.3.1.1). Catalysed by glutamate N-acetyltransferase / amino-acid N-acetyltransferase: argJ (H5V43_05590).
2. N-Acetyl-L-glutamate => N-Acetyl-L-glutamate 5-phosphate. ATP + N-Acetyl-L-glutamate <=> ADP + N-Acetyl-L-glutamate 5-phosphate (R02649, EC 2.7.2.8). Catalysed by acetylglutamate kinase: argB (H5V43_15650).
3. N-Acetyl-L-glutamate 5-phosphate => N-Acetyl-L-glutamate 5-semialdehyde. N-Acetyl-L-glutamate 5-semialdehyde + Orthophosphate + NADP+ <=> N-Acetyl-L-glutamate 5-phosphate + NADPH + H+ (R03443, EC 1.2.1.38). Catalysed by N-acetyl-gamma-glutamyl-phosphate reductase: argC (H5V43_07825).
4. N-Acetyl-L-glutamate 5-semialdehyde => N-Acetylornithine. N-Acetylornithine + 2-Oxoglutarate <=> N-Acetyl-L-glutamate 5-semialdehyde + L-Glutamate (R02283, EC 2.6.1.11). Catalysed by acetylornithine/N-succinyldiaminopimelate aminotransferase: H5V43_11570.
5. N-Acetylornithine => L-Ornithine. N-Acetylornithine + L-Glutamate <=> L-Ornithine + N-Acetyl-L-glutamate (R02282, EC 2.3.1.35). Catalysed by glutamate N-acetyltransferase / amino-acid N-acetyltransferase: argJ.

[Reaction sequence 4]
1. 3-Methyl-2-oxobutanoic acid + Acetyl-CoA => alpha-Isopropylmalate. alpha-Isopropylmalate + CoA <=> Acetyl-CoA + 3-Methyl-2-oxobutanoic acid + H2O (R01213, EC 2.3.3.13). Catalysed by 2-isopropylmalate synthase: leuA (H5V43_04880).
2. alpha-Isopropylmalate => (2R,3S)-3-Isopropylmalate. alpha-Isopropylmalate <=> 2-Isopropylmaleate + H2O (R03968, EC 4.2.1.33). Catalysed by 3-isopropylmalate/(R)-2-methylmalate dehydratase large subunit: leuC (H5V43_10225), leuC (H5V43_17315); 3-isopropylmalate/(R)-2-methylmalate dehydratase small subunit: leuD (H5V43_10220), leuD (H5V43_17320). Then: (2R,3S)-3-Isopropylmalate <=> 2-Isopropylmaleate + H2O (R04001, EC 4.2.1.33). Catalysed by 3-isopropylmalate/(R)-2-methylmalate dehydratase large subunit: leuC; 3-isopropylmalate/(R)-2-methylmalate dehydratase small subunit: leuD.
3. (2R,3S)-3-Isopropylmalate => 4-Methyl-2-oxopentanoate. (2R,3S)-3-Isopropylmalate + NAD+ <=> (2S)-2-Isopropyl-3-oxosuccinate + NADH + H+ (R04426, EC 1.1.1.85). Catalysed by 3-isopropylmalate dehydrogenase: leuB (H5V43_04335). Then: 4-Methyl-2-oxopentanoate + CO2 <=> (2S)-2-Isopropyl-3-oxosuccinate (R01652). Non-enzymatic.

[Reaction sequence 5 (genes listed for only part of it)]
1. Pyruvate => (R)-2-Methylmalate. Reaction R07399. No gene is listed for this step.
2. (R)-2-Methylmalate => 2-Methylmaleate. (R)-2-Methylmalate <=> 2-Methylmaleate + H2O (R03896, EC 4.2.1.35). Catalysed by 3-isopropylmalate/(R)-2-methylmalate dehydratase large subunit: leuC; 3-isopropylmalate/(R)-2-methylmalate dehydratase small subunit: leuD.
3. 2-Methylmaleate => D-erythro-3-Methylmalate. 2-Methylmaleate + H2O <=> D-erythro-3-Methylmalate (R03898, EC 4.2.1.35). Catalysed by 3-isopropylmalate/(R)-2-methylmalate dehydratase large subunit: leuC; 3-isopropylmalate/(R)-2-methylmalate dehydratase small subunit: leuD.
4. D-erythro-3-Methylmalate => 2-Oxobutanoate. 2-Oxobutanoate + CO2 + NADH + H+ <=> D-erythro-3-Methylmalate + NAD+ (R00994, EC 1.1.1.85). Catalysed by 3-isopropylmalate dehydrogenase: leuB.

[Further reactions]
* L-Aspartate => 4-Phospho-L-aspartate. ATP + L-Aspartate <=> ADP + 4-Phospho-L-aspartate (R00480, EC 2.7.2.4). Catalysed by aspartate kinase: H5V43_09570.
* 4-Phospho-L-aspartate => L-Aspartate 4-semialdehyde. L-Aspartate 4-semialdehyde + Orthophosphate + NADP+ <=> 4-Phospho-L-aspartate + NADPH + H+ (R02291, EC 1.2.1.11). Catalysed by aspartate-semialdehyde dehydrogenase: H5V43_05780.
* Links 2-Oxoglutarate + L-Phenylalanine and L-Glutamate + Phenylpyruvate. L-Phenylalanine + 2-Oxoglutarate <=> Phenylpyruvate + L-Glutamate (R00694, EC 2.6.1.1). Catalysed by aspartate aminotransferase: H5V43_16245.
* Links 2-Oxoglutarate + L-Tyrosine and L-Glutamate + 3-(4-Hydroxyphenyl)pyruvate. L-Tyrosine + 2-Oxoglutarate <=> 3-(4-Hydroxyphenyl)pyruvate + L-Glutamate (R00734, EC 2.6.1.1). Catalysed by aspartate aminotransferase: H5V43_16245.
* 2-Oxoglutarate => Succinyl-CoA. 2-Oxoglutarate + CoA + NAD+ <=> Succinyl-CoA + CO2 + NADH + H+ (R08549, EC 1.2.1.105). Catalysed by 2-oxoglutarate dehydrogenase E1 component: H5V43_01925; dihydrolipoyl dehydrogenase: lpdA (H5V43_01940), lpdA (H5V43_06735); 2-oxoglutarate dehydrogenase E2 component (dihydrolipoamide succinyltransferase): odhB (H5V43_01930).
* 2-Oxoadipate => Glutaryl-CoA. 2-Oxoadipate + CoA + NAD+ <=> Glutaryl-CoA + CO2 + NADH + H+ (R01933, EC 1.2.1.-). Catalysed by dihydrolipoyl dehydrogenase: lpdA; 2-oxoglutarate dehydrogenase E2 component (dihydrolipoamide succinyltransferase): odhB.
* Pyruvate => Acetyl-CoA. Pyruvate + CoA + NAD+ <=> Acetyl-CoA + CO2 + NADH + H+ (R00209, EC 1.2.1.104). Catalysed by pyruvate dehydrogenase E1 component subunit alpha: pdhA (H5V43_04825); pyruvate dehydrogenase E1 component subunit beta: H5V43_04830; pyruvate dehydrogenase E1 component: H5V43_09625; dihydrolipoyl dehydrogenase: lpdA; pyruvate dehydrogenase E2 component (dihydrolipoyllysine-residue acetyltransferase): H5V43_06745, H5V43_09620, H5V43_19095.
* 3-Methyl-2-oxobutanoic acid => 2-Methylpropanoyl-CoA. 3-Methyl-2-oxobutanoic acid + CoA + NAD+ <=> 2-Methylpropanoyl-CoA + CO2 + NADH + H+ (R01210, EC 1.2.1.25). Catalysed by 2-oxoisovalerate dehydrogenase E1 component subunit alpha: H5V43_07630; 2-oxoisovalerate dehydrogenase E1 component subunit beta: H5V43_07625; dihydrolipoyl dehydrogenase: lpdA; 2-oxoisovalerate dehydrogenase E2 component (dihydrolipoyl transacylase): H5V43_07620.
* 2-Oxobutanoate <=> (S)-2-Aminobutanoate. (S)-2-Aminobutanoate + 2-Oxoglutarate <=> 2-Oxobutanoate + L-Glutamate (R10991, EC 2.6.1.42). Catalysed by branched-chain amino acid aminotransferase: H5V43_14715.
* (S)-3-Methyl-2-oxopentanoic acid => (S)-2-Methylbutanoyl-CoA. (S)-3-Methyl-2-oxopentanoic acid + CoA + NAD+ <=> (S)-2-Methylbutanoyl-CoA + CO2 + NADH + H+ (R03171, EC 1.2.1.25). Catalysed by 2-oxoisovalerate dehydrogenase E1 component subunit alpha: H5V43_07630; 2-oxoisovalerate dehydrogenase E1 component subunit beta: H5V43_07625; dihydrolipoyl dehydrogenase: lpdA; 2-oxoisovalerate dehydrogenase E2 component (dihydrolipoyl transacylase): H5V43_07620.
* Oxaloacetate <=> L-Aspartate. L-Aspartate + 2-Oxoglutarate <=> Oxaloacetate + L-Glutamate (R00355, EC 2.6.1.1). Catalysed by aspartate aminotransferase: H5V43_16245.
* alpha-Isopropylmalate => (2R,3S)-3-Isopropylmalate. (2R,3S)-3-Isopropylmalate <=> alpha-Isopropylmalate (R10170, EC 4.2.1.33). Catalysed by 3-isopropylmalate/(R)-2-methylmalate dehydratase large subunit: leuC; 3-isopropylmalate/(R)-2-methylmalate dehydratase small subunit: leuD.
* (2R,3S)-3-Isopropylmalate => 4-Methyl-2-oxopentanoate. (2R,3S)-3-Isopropylmalate + NAD+ <=> 4-Methyl-2-oxopentanoate + CO2 + NADH + H+ (R10052, EC 1.1.1.85). Catalysed by 3-isopropylmalate dehydrogenase: leuB.
* 4-Methyl-2-oxopentanoate <=> L-Leucine. L-Leucine + 2-Oxoglutarate <=> 4-Methyl-2-oxopentanoate + L-Glutamate (R01090, EC 2.6.1.42). Catalysed by branched-chain amino acid aminotransferase: H5V43_14715.
* 4-Methyl-2-oxopentanoate => 3-Methylbutanoyl-CoA. 4-Methyl-2-oxopentanoate + CoA + NAD+ <=> 3-Methylbutanoyl-CoA + CO2 + NADH + H+ (R01651, EC 1.2.1.25). Catalysed by 2-oxoisovalerate dehydrogenase E1 component subunit alpha: H5V43_07630; 2-oxoisovalerate dehydrogenase E1 component subunit beta: H5V43_07625; dihydrolipoyl dehydrogenase: lpdA; 2-oxoisovalerate dehydrogenase E2 component (dihydrolipoyl transacylase): H5V43_07620.
* 2-(2'-Methylthio)ethylmalic acid <=> 3-(2'-Methylthio)ethylmalic acid (R08620, EC 4.2.1.170). Catalysed by 3-isopropylmalate/(R)-2-methylmalate dehydratase large subunit: leuC.
* Links 2-Oxo-5-methylthiopentanoic acid and Homomethionine. 2-Oxo-5-methylthiopentanoic acid + L-Amino acid <=> Homomethionine + 2-Oxo acid (R08622, EC 2.6.1.-). Catalysed by branched-chain amino acid aminotransferase: H5V43_14715.
* 2-(3'-Methylthio)propylmalic acid <=> 3-(3'-Methylthio)propylmalic acid (R08624, EC 4.2.1.170). Catalysed by 3-isopropylmalate/(R)-2-methylmalate dehydratase large subunit: leuC.
* Links 2-Oxo-6-methylthiohexanoic acid and Dihomomethionine. 2-Oxo-6-methylthiohexanoic acid + L-Amino acid <=> Dihomomethionine + 2-Oxo acid (R08626, EC 2.6.1.-). Catalysed by branched-chain amino acid aminotransferase: H5V43_14715.
* 2-(4'-Methylthio)butylmalic acid <=> 3-(4'-Methylthio)butylmalic acid (R08628, EC 4.2.1.170). Catalysed by 3-isopropylmalate/(R)-2-methylmalate dehydratase large subunit: leuC.
* 2-(5'-Methylthio)pentylmalic acid <=> 3-(5'-Methylthio)pentylmalic acid (R08634, EC 4.2.1.170). Catalysed by 3-isopropylmalate/(R)-2-methylmalate dehydratase large subunit: leuC.
* 2-(6'-Methylthio)hexylmalic acid <=> 3-(6'-Methylthio)hexylmalic acid (R08641, EC 4.2.1.170). Catalysed by 3-isopropylmalate/(R)-2-methylmalate dehydratase large subunit: leuC.
* 2-(7'-Methylthio)heptylmalic acid <=> 3-(7'-Methylthio)heptylmalic acid (R08645, EC 4.2.1.170). Catalysed by 3-isopropylmalate/(R)-2-methylmalate dehydratase large subunit: leuC.

This pathway is 2-Oxocarboxylic acid metabolism - Sphingobium fuliginis KK22.
KEGG pathway sbar01210
Class: Pathway map

[Modules complete in this genome]
* Valine/isoleucine biosynthesis, pyruvate => valine / 2-oxobutanoate => isoleucine (M00019)
* Ornithine biosynthesis, glutamate => ornithine (M00028)
* Citrate cycle, first carbon oxidation, oxaloacetate => 2-oxoglutarate (M00010)
* Citrate cycle, second carbon oxidation, 2-oxoglutarate => oxaloacetate (M00011)
* Leucine biosynthesis, 2-oxoisovalerate => 2-oxoisocaproate (M00432)
* Pyruvate oxidation, pyruvate => acetyl-CoA (M00307)
